AGORA2 Bacillus cereus Rock3 29: Fructose and mannose metabolism
Organism: Bacillus cereus Rock3 29
16 reactions and 31 genes.

1. ATP:erythritol 4-phosphotransferase
   ATP + Erythritol <-> ADP + D-Erythritol 4-phosphate  (cytosol)
   Genes: BCERE0020_RS04640 or WP_000759975.1

2. D-Fructose 1-Phosphate D-Glyceraldehyde-3-Phosphate-Lyase, EC 4.1.2.13
   D-Fructose 1-phosphate <-> Dihydroxyacetone phosphate + D-Glyceraldehyde  (cytosol)
   Genes: BCERE0020_RS24910

3. Triokinase, EC 2.7.1.28
   ATP + D-Glyceraldehyde -> ADP + Glyceraldehyde 3-phosphate + H+  (cytosol)
   Genes: BCERE0020_RS06200 or BCERE0020_RS01030 or BCERE0020_RS01830 or BCERE0020_RS12565 or BCERE0020_RS10270 or BCERE0020_RS03515 or WP_000869568.1

4. Fructose-2, 6-Bisphosphate 2-Phosphatase, EC 3.1.3.46
   beta-D-fructofuranose 2,6-bisphosphate(4-) + H2O -> D-Fructose 6-phosphate + phosphate  (cytosol)
   Genes: BCERE0020_RS18775 or BCERE0020_RS14365

5. ADP:D-fructose-6-phosphate 1-phosphotransferase
   ADP + D-Fructose 6-phosphate <-> AMP + D-Fructose 1,6-bisphosphate + H+  (cytosol)
   Genes: WP_001132875.1 or BCERE0020_RS02990

6. ITP:D-fructose-6-phosphate 1-phosphotransferase
   D-Fructose 6-phosphate + ITP(3-) <-> D-Fructose 1,6-bisphosphate + H+ + IDP(3-)  (cytosol)
   Genes: WP_000148219.1 or BCERE0020_RS00045 or BCERE0020_RS00050

7. Mannose-6-Phosphate Isomerase, EC 5.3.1.8
   D-Mannose 6-phosphate <-> D-Fructose 6-phosphate  (cytosol)
   Genes: BCERE0020_RS24540 or WP_000276317.1 or BCERE0020_RS13715

8. UTP:D-Fructose-6-Phosphate 1-Phosphotransferase
   D-Fructose 6-phosphate + UTP -> D-Fructose 1,6-bisphosphate + H+ + UDP  (cytosol)
   Genes: WP_000148219.1 or BCERE0020_RS00050 or BCERE0020_RS00045

9. Fucokinase, EC 2.7.1.52
   ATP + L-fucose -> ADP + L-Fucose 1-phosphate + H+  (cytosol)
   Genes: WP_000640839.1 or BCERE0020_RS17865

10. mannose-1-phosphate guanylyltransferase, EC 2.7.7.13
   GTP + H+ + D-Mannose 1-phosphate -> GDP-alpha-D-mannose(2-) + Diphosphate  (cytosol)
   Genes: (BCERE0020_RS19155 or WP_000767077.1) or (BCERE0020_RS19155 or WP_000767077.1)

11. Mannose-1-Phosphate Guanylyltransferase (GDP), EC 2.7.7.22
   GDP + H+ + D-Mannose 1-phosphate -> GDP-alpha-D-mannose(2-) + phosphate  (cytosol)
   Genes: BCERE0020_RS24545 or BCERE0020_RS24545

12. Phosphomannomutase, EC 5.4.2.8
   D-Mannose 1-phosphate <-> D-Mannose 6-phosphate  (cytosol)
   Genes: BCERE0020_RS19155

13. salicylaldehyde:NAD+ oxidoreductase
   H2O + NAD+ + Salicylaldehyde <-> 2 H+ + NADH + Salicylic acid, o-Hydroxybenzoic acid  (cytosol)
   Genes: BCERE0020_RS17425 or BCERE0020_RS10930 or WP_000414844.1 or WP_000039420.1

14. xylose isomerase, EC 5.3.1.5
   D-glucose <-> D-Fructose  (cytosol)
   Genes: BCERE0020_RS22920 or WP_000103665.1

15. Hexokinase (D-Fructose:ATP), EC 2.7.1.1, 2.7.1.4
   ATP + D-Fructose -> ADP + D-Fructose 6-phosphate + H+  (cytosol)

16. UTP:D-Tagatose 6-phosphate 1-phosphotransferase
   D-Tagatose 6-phosphate + UTP <-> H+ + D-Tagatose 1,6-biphosphate + UDP  (cytosol)
   Genes: BCERE0020_RS00050 or BCERE0020_RS00045 or WP_000148219.1

Genes: WP_001132875.1, BCERE0020_RS02990, BCERE0020_RS04640, WP_000759975.1, BCERE0020_RS24910, BCERE0020_RS18775, BCERE0020_RS14365, WP_000640839.1, BCERE0020_RS17865, WP_000148219.1, BCERE0020_RS00045, BCERE0020_RS00050, BCERE0020_RS19155, WP_000767077.1, BCERE0020_RS24545, BCERE0020_RS24540, WP_000276317.1, BCERE0020_RS13715, BCERE0020_RS17425, BCERE0020_RS10930, WP_000414844.1, WP_000039420.1, BCERE0020_RS06200, BCERE0020_RS01030, BCERE0020_RS01830, BCERE0020_RS12565, BCERE0020_RS10270, BCERE0020_RS03515, WP_000869568.1, BCERE0020_RS22920, WP_000103665.1